Terpenoid backbone biosynthesis - Burkholderia sp. FERM BP-3421
KEGG pathway burf00900
Organism: Burkholderia sp. FERM BP-3421 (Prokaryotes > Bacteria > Betaproteobacteria > Burkholderia)
Derived from the reference map by orthology, which does not show that the pathway is active here.
Only part of this genome's gene assignments is listed here.
Class: Metabolism > Metabolism of terpenoids and polyketides

C5 isoprenoid biosynthesis, non-mevalonate pathway (module M00096, partly present)
1) D-Glyceraldehyde 3-phosphate + Pyruvate <=> 1-Deoxy-D-xylulose 5-phosphate. Pyruvate + D-Glyceraldehyde 3-phosphate <=> 1-Deoxy-D-xylulose 5-phosphate + CO2 (R05636, EC 2.2.1.7). Catalysed by 1-deoxy-D-xylulose-5-phosphate synthase: dxs (Bsp3421_002868).
2) 1-Deoxy-D-xylulose 5-phosphate => 2-C-Methyl-D-erythritol 4-phosphate. Reaction R05688.
3) 2-C-Methyl-D-erythritol 4-phosphate => 4-(Cytidine 5'-diphospho)-2-C-methyl-D-erythritol. Reaction R05633.
4) 4-(Cytidine 5'-diphospho)-2-C-methyl-D-erythritol => 2-Phospho-4-(cytidine 5'-diphospho)-2-C-methyl-D-erythritol. 4-(Cytidine 5'-diphospho)-2-C-methyl-D-erythritol + ATP <=> 2-Phospho-4-(cytidine 5'-diphospho)-2-C-methyl-D-erythritol + ADP (R05634, EC 2.7.1.148). Catalysed by 4-diphosphocytidyl-2-C-methyl-D-erythritol kinase: ispE (Bsp3421_005537).
5) 2-Phospho-4-(cytidine 5'-diphospho)-2-C-methyl-D-erythritol => 2-C-Methyl-D-erythritol 2,4-cyclodiphosphate. 2-Phospho-4-(cytidine 5'-diphospho)-2-C-methyl-D-erythritol <=> 2-C-Methyl-D-erythritol 2,4-cyclodiphosphate + CMP (R05637, EC 4.6.1.12). Catalysed by 2-C-methyl-D-erythritol 2,4-cyclodiphosphate synthase: ispF (Bsp3421_003948).
6) 2-C-Methyl-D-erythritol 2,4-cyclodiphosphate => 1-Hydroxy-2-methyl-2-butenyl 4-diphosphate. 2-C-Methyl-D-erythritol 2,4-cyclodiphosphate + 2 Reduced ferredoxin <=> 1-Hydroxy-2-methyl-2-butenyl 4-diphosphate + H2O + 2 Oxidized ferredoxin (R08689, EC 1.17.7.1). Catalysed by (E)-4-hydroxy-3-methylbut-2-enyl-diphosphate synthase: ispG (Bsp3421_004102). Alternatively: 1-Hydroxy-2-methyl-2-butenyl 4-diphosphate + H2O + Oxidized flavodoxin <=> 2-C-Methyl-D-erythritol 2,4-cyclodiphosphate + Reduced flavodoxin (R10859, EC 1.17.7.3). Catalysed by (E)-4-hydroxy-3-methylbut-2-enyl-diphosphate synthase: ispG.
7) 1-Hydroxy-2-methyl-2-butenyl 4-diphosphate => Isopentenyl diphosphate. Reaction R05884.
8) Isopentenyl diphosphate <=> Dimethylallyl diphosphate. Reaction R01123.

Further reactions
trans,trans-Farnesyl diphosphate => di-trans,poly-cis-Undecaprenyl diphosphate. trans,trans-Farnesyl diphosphate + 8 Isopentenyl diphosphate <=> di-trans,poly-cis-Undecaprenyl diphosphate + 8 Diphosphate (R06447, EC 2.5.1.31). Catalysed by undecaprenyl diphosphate synthase: uppS (Bsp3421_003877).
